SRR9220337.asm1 (Gibbons-Lab/2021_microbiome_course_data): PEP-dependent transporter
Organism: an organism or community that the file does not name
5 reactions and 15 genes.
The model file names no subsystems; reactions are grouped by the subsystem or pathway that their identifiers have in BiGG, VMH, KEGG or MetaCyc, so a group may be only a fragment of its pathway.

- Cellobiose [extracellular space] + 2 H+ [cytosol] + Phosphoenolpyruvate [cytosol] => Cellobiose 6 phosphate C12H21O14P [cytosol] + Pyruvate [cytosol]. CELLBpts_2, encoded by k141_562_58 or (k141_562_57 and k141_562_58) or (k141_562_58 and k141_685_41 and k141_685_43) or (k141_562_59 and k141_685_42 and k141_685_43).
- Diacetylchitobiose [extracellular space] + Phosphoenolpyruvate [cytosol] => Diacetylchitobiose-6-phosphate [cytosol] + Pyruvate [cytosol]. DACHpts, encoded by k141_562_57 and k141_562_59 and k141_685_42.
- Alpha D-glucose [extracellular space] + Phosphoenolpyruvate [cytosol] => Alpha-D-glucose 6 phosphate [cytosol] + Pyruvate [cytosol]. GLCADpts, encoded by k141_285_38 or k141_722_35 or (k141_285_38 and k141_466_285) or (k141_466_285 and k141_795_1).
- Phosphoenolpyruvate [cytosol] + D-Sorbitol [extracellular space] => Pyruvate [cytosol] + D-Sorbitol 6-phosphate [cytosol]. D-sorbitol transport via PEP:Pyr PTS, encoded by k141_466_284 or (k141_518_39 and k141_518_40) or (k141_518_38 and k141_518_39 and k141_518_40).
- Phosphoenolpyruvate [cytosol] + Tagatose [extracellular space] => Pyruvate [cytosol] + D-Tagatose 6-phosphate [cytosol]. TGTpts, encoded by k141_524_57.